One subsystem of ecModel (SysBioChalmers/EnzymeConstrained_humanModels), a genome-scale metabolic model of Homo sapiens: 4 reactions and 5 genes.
The model file names no subsystems; reactions are grouped by the subsystem or pathway that their identifiers have in BiGG, VMH, KEGG or MetaCyc, so a group may be only a fragment of its pathway.

- H2O + thiamin-P => Pi + thiamin in the cytosol. HMR_8748, encoded by COMT or LRRC51.
- ATP [cytosol] + thiamin-PP [cytosol] + 0.00402576 prot_Q9H3S4 [extracellular] => ADP [cytosol] + thiamin-PPP [cytosol]. (No1), encoded by TPK1.
- H2O [cytosol] + thiamin-PPP [cytosol] + 1.15741e-06 prot_Q9BU02 [extracellular] => Pi [cytosol] + thiamin-PP [cytosol]. (No1), encoded by THTPA.
- H2O [cytosol] + thiamin-PP [cytosol] + 0.0322997 prot_Q9BSD7 [extracellular] => Pi [cytosol] + thiamin-P [cytosol]. (No1), encoded by NTPCR.

Subsystem: Thiamine metabolism